mycoides_protein (tomstoten/bionetwork_project): Phenylalanine metabolism
Organism: an organism or community that the file does not name
5 reactions and 4 genes.
The model file names no subsystems; reactions are grouped by the subsystem or pathway that their identifiers have in BiGG, VMH, KEGG or MetaCyc, so a group may be only a fragment of its pathway.
Identifiers like aqb:D1818_10205 are KEGG genes, often of other species, which seem to stand in for this genome's matching genes.

reaction | equation | compartment | EC | gene rule | PMID
2-hydroxy-6-ketononotrienedioate hydrolase | 2-Hydroxy-6-ketononatrienedioate + H2O → Fumarate + Oxopent-4-enoate + H+ | cytosol | 3.7.1.-, 3.7.1.14 | aqb:D1818_10205 | -
2-Hydroxy-6-Oxonona-2,4-Diene-1,9-Dioate Succinylhydrolase | 2-Hydroxy-6-oxonona-2,4-diene-1,9-dioate + H2O → Succinate + H+ + Oxopent-4-enoate | cytosol | 3.7.1.-, 3.7.1.14 | aqb:D1818_10205 | -
2,3-Dehydroadipyl-Coa Hydratase | (3S)-3-Hydroxyadipyl-CoA ⇌ 5-Carboxy-2-pentenoyl-CoA + H2O | cytosol | 4.2.1.17 | dex:HWD60_13890 | -
Phenylalanine Transaminase | Phenylpyruvate + L-Glutamate ⇌ 2-Oxoglutarate + L-Phenylalanine | cytosol | 2.6.1.1, 2.6.1.5, 2.6.1.57 | mdv:C5Q96_00430 | -
Phenylacetate-Coa Ligase | PACT + ATP + CoA → Phenylacetyl-CoA + PPi + AMP + 2 H+ | cytosol | 6.2.1.30 | dba:Dbac_1405 | -

Genes: aqb:D1818_10205, dex:HWD60_13890, mdv:C5Q96_00430, dba:Dbac_1405